One subsystem of 675806.3 (emmamglass/ProbioticsAndWomensHealth), a genome-scale metabolic model of Vibrio mimicus MB451: 23 reactions and 22 genes.
The model file names no subsystems; reactions are grouped by the subsystem or pathway that their identifiers have in BiGG, VMH, KEGG or MetaCyc, so a group may be only a fragment of its pathway.
Identifiers like exm:U719_08310 are KEGG genes, often of other species, which seem to stand in for this genome's matching genes.

1. Adrenaline Oxidase, EC 1.4.3.4
   L-Adrenaline + H2O + O2 → H2O2 + Methanamine + 3,4-Dihydroxymandelaldehyde  (cytosol)
   Genes: exm:U719_08310

2. 3,4-Dihydroxyphenylglycolaldehyde Reductase, EC 1.1.1.1
   3,4-Dihydroxymandelaldehyde + NADH + H+ ⇌ 3,4-Dihydroxyphenylethyleneglycol + NAD  (cytosol)
   Genes: vmi:AL543_04075 or vmi:AL543_19445 or rpb:RPB_0946 or efd:EFD32_0104 or vvy:VV2175

3. Normetanephrine Oxidase, EC 1.4.3.4
   L-Normetanephrine + H2O + O2 → 3-Methoxy-4-hydroxyphenylglycolaldehyde + NH3 + H2O2  (cytosol)
   Genes: exm:U719_08310

4. 4-(2-Aminoethyl)-1,2-benzenediol:oxygen, EC 1.4.3.21, 1.4.3.4, 1.4.3.6
   Dopamine + H2O + O2 → Protocatechuatealdehyde + NH3 + H2O2  (cytosol)
   Genes: exm:U719_08310

5. Tyramine:oxygen oxidoreductase(deaminating)(flavin-containing), EC 1.4.3.21, 1.4.3.4, 1.4.3.6
   Tyramine + H2O + O2 → 4-Hydroxyphenylacetaldehyde + NH3 + H2O2  (cytosol)
   Genes: exm:U719_08310

6. Metanephrine Oxidase, EC 1.4.3.4
   L-Metanephrine + H2O + O2 → H2O2 + Methanamine + 3-Methoxy-4-hydroxyphenylglycolaldehyde  (cytosol)
   Genes: exm:U719_08310

7. 3-Methoxytyramine:Oxygen Oxidoreductase (Deaminating) (Copper-Containing), EC 1.4.3.4
   3-Methoxytyramine + H2O + O2 → 3-Methoxy-4-hydroxyphenylacetaldehyde + NH3 + H2O2  (cytosol)
   Genes: exm:U719_08310

8. Noradrenaline Oxidase, EC 1.4.3.4
   Arterenol + H2O + O2 → NH3 + H2O2 + 3,4-Dihydroxymandelaldehyde  (cytosol)
   Genes: exm:U719_08310

9. rxn02883, EC 4.2.1.-
   2-Oxohept-3-enedioate + H2O ⇌ 2,4-Dihydroxyhept-2-enedioate  (cytosol)
   Genes: bpt:Bpet2634 or vmi:AL543_16420

10. 2,4-dihydroxyhept-2-enedioate hydro-lyase, EC 4.2.1.-
   2-Hydroxyhepta-2,4-dienedioate + H2O ⇌ 2,4-Dihydroxyhept-2-enedioate  (cytosol)
   Genes: bpt:Bpet2634 or vmi:AL543_16420

11. rxn01203, EC 4.1.2.-
   Pyruvate + 4-Oxobutanoate ⇌ 2,4-Dihydroxyhept-2-enedioate  (cytosol)
   Genes: vmi:AL543_16425 or rut:FIU92_20795

12. rxn02885, EC 5.3.2.M1, 5.3.3.-
   2-Oxohept-3-enedioate ⇌ 2-Hydroxyhepta-2,4-dienedioate  (cytosol)
   Genes: vmi:AL543_16430 or vmi:AL543_16435

13. L-Tyrosine Phenol-Lyase (Deaminating; Pyruvate-Forming), EC 4.1.99.2
   H2O + L-Tyrosine → Phenol + NH3 + Pyruvate  (cytosol)
   Genes: vmi:AL543_07035

14. 3-Fumarylpyruvate Fumarylhydrolase, EC 3.7.1.-, 3.7.1.20, 3.7.1.5
   3-Fumarylpyruvate + H2O → Pyruvate + H+ + Fumarate  (cytosol)
   Genes: pek:FFJ24_015540

15. Homogentisate 1,2-dioxygenase, EC 1.13.11.5
   O2 + Homogentisate → H+ + 4-Maleylacetoacetate  (cytosol)
   Genes: vmi:AL543_16080

16. Maleylacetoacetate Isomerase, Nucleus, EC 5.2.1.2
   4-Maleylacetoacetate ⇌ Fumarylacetoacetate  (cytosol)
   Genes: vmi:AL543_16090

17. 4-Fumarylacetoacetate fumarylhydrola, EC 3.7.1.2
   H2O + Fumarylacetoacetate → Acetoacetate + H+ + Fumarate  (cytosol)
   Genes: vmi:AL543_16085

18. 3-Hydroxyphenylacetate,NADH:oxygen oxidoreductase (3-hydroxylating), EC 1.14.13.3, 1.14.14.9
   3-Hydroxyphenylacetate + NADH + O2 + H+ → H2O + NAD + Homoprotocatechuate  (cytosol)
   Genes: vmi:AL543_16395

19. 3,4-Dihydroxyphenylacetate:oxygen 2,3-oxidoreductase (decyclizing), EC 1.13.11.15
   Homoprotocatechuate + O2 → 5-Carboxymethyl-2-hydroxymuconic semialdehyde + H+  (cytosol)
   Genes: vmi:AL543_16455

20. 5-carboxymethyl-2-hydroxymuconic-semialdehyde:NAD+ oxidoreductase, EC 1.1.1.312, 1.2.1.45, 1.2.1.60
   H2O + NAD + 5-Carboxymethyl-2-hydroxymuconic semialdehyde ⇌ NADH + 2 H+ + 5-Carboxymethyl-2-hydroxymuconate  (cytosol)
   Genes: vmi:AL543_16440

21. 5-Carboxymethyl-2-Hydroxymuconate Delta2,Delta4-2-Oxo,Delta3-Isomerase, EC 5.3.3.10
   5-Carboxymethyl-2-hydroxymuconate ⇌ 5-Carboxy-2-oxohept-3-enedioate  (cytosol)
   Genes: vmi:AL543_16445 or vmi:AL543_08190

22. 5-Oxopent-3-ene-1,2,5-tricarboxylate carboxy-lyase, EC 4.1.1.68
   H+ + 5-Carboxy-2-oxohept-3-enedioate → CO2 + 2-Hydroxyhepta-2,4-dienedioate  (cytosol)
   Genes: vmi:AL543_16430 or vmi:AL543_16435

23. 4-hydroxyphenylacetate,NADH:oxygen oxidoreductase (3-hydroxylating), EC 1.14.13.3, 1.14.14.9
   4-Hydroxyphenylacetate + NADH + O2 + H+ → Homoprotocatechuate + H2O + NAD  (cytosol)
   Genes: vmi:AL543_16395

Genes: vmi:AL543_04075, vmi:AL543_19445, rpb:RPB_0946, efd:EFD32_0104, vvy:VV2175, exm:U719_08310, vmi:AL543_16445, vmi:AL543_08190, bpt:Bpet2634, vmi:AL543_16420, vmi:AL543_16430, vmi:AL543_16435, vmi:AL543_16090, vmi:AL543_16085, vmi:AL543_07035, pek:FFJ24_015540, vmi:AL543_16080, vmi:AL543_16455, vmi:AL543_16425, rut:FIU92_20795, vmi:AL543_16395, vmi:AL543_16440

Subsystem: Tyrosine metabolism